A KEGG organism pathway
Organism: Mycobacterium tuberculosis CCDC5180 (Prokaryotes > Bacteria > Actinomycetota > Mycobacterium)
Derived from the reference map by orthology, which does not show that the pathway is active here.

Reactions
- UDP-glucose => UDP-glucuronate. UDP-glucose + H2O + 2 NAD+ <=> UDP-glucuronate + 2 NADH + 2 H+ (R00286, EC 1.1.1.22). Catalysed by UDPglucose 6-dehydrogenase: CCDC5180_0297.
- D-Glucuronolactone <=> D-Glucarate. D-Glucuronolactone + NAD+ + 2 H2O <=> D-Glucarate + NADH + H+ (R02957, EC 1.2.1.3). Catalysed by aldehyde dehydrogenase (NAD+): CCDC5180_0206, CCDC5180_0132, CCDC5180_0702.
- 2,5-Dioxopentanoate <=> 2-Oxoglutarate. 2,5-Dioxopentanoate + NADP+ + H2O <=> 2-Oxoglutarate + NADPH + H+ (R00264, EC 1.2.1.3). Catalysed by aldehyde dehydrogenase (NAD+): CCDC5180_0206, CCDC5180_0132, CCDC5180_0702.

This pathway is Ascorbate and aldarate metabolism - Mycobacterium tuberculosis CCDC5180.
KEGG pathway mtl00053
Class: Metabolism > Carbohydrate metabolism
